MetaCyc:UTP and CTP de novo biosynthesis in an organism or community that the file does not name
Subsystem of Model Exported from COBRA Toolbox (emilpaulitz/PCM), a genome-scale metabolic model of an organism or community that the file does not name. It holds 3 reactions and 2 genes.

reaction | equation | compartment | EC | gene rule | PMID
R00156: ATP:UDP phosphotransferase | Adenosine 5-triphosphate + Uridine diphosphate + 0.00284732 prot_G01552 → Adenosine 5-diphosphate + Uridine triphosphate | chloroplast | 2.7.4.6 | ATKyr_1_5G61920 | -
R00158_REV: ATP:UMP phosphotransferase (reversible) | Adenosine 5-diphosphate + Uridine diphosphate + 1.17539 prot_Q9LSA9 → Adenosine 5-triphosphate + Uridine 5-phosphate | chloroplast | 2.7.4.14, 2.7.4.22 | At3g18680 | -
R00158: ATP:UMP phosphotransferase | Adenosine 5-triphosphate + Uridine 5-phosphate + 1.17539 prot_Q9LSA9 → Adenosine 5-diphosphate + Uridine diphosphate | chloroplast | 2.7.4.14, 2.7.4.22 | At3g18680 | -